Omega-3 fatty acid metabolism in Homo sapiens
Subsystem of blankName (kaist-sbml/BtaSBML2964), a genome-scale metabolic model of Homo sapiens. It holds 75 reactions and 53 genes.

reaction | equation | compartment | EC | gene rule | PMID
MAR02472 | H+ + linolenoyl-CoA + NADPH + O2 → (6Z,9Z,12Z,15Z)-octadecatetraenoyl-CoA + 2 H2O + NADP+ | cytosol | 1.14.19.- | FADS2 or FADS1 or FADS3 | -
MAR02475 | (6Z,9Z,12Z,15Z)-octadecatetraenoyl-CoA + H+ + malonyl-CoA → 3-keto-eicosa-8,11,14,17-all-cis-tetraenoyl-CoA + CO2 + CoA | cytosol | 2.3.1.199 | ELOVL5 or ELOVL1 or ELOVL4 or ELOVL3 or ELOVL7 or ELOVL6 or ELOVL2 | 10970790, 10970790
MAR02478 | 3-keto-eicosa-8,11,14,17-all-cis-tetraenoyl-CoA + H+ + NADPH → 3(S)-hydroxy-all-cis-8,11,14,17-eicosatetraenoyl-CoA + NADP+ | cytosol | 1.1.1.330 | HSD17B12 | 10970790, 10970790
MAR02480 | 3(S)-hydroxy-all-cis-8,11,14,17-eicosatetraenoyl-CoA → eicosa-(2E,8Z,11Z,14Z,17Z)-pentaenoyl-CoA + H2O | cytosol | 4.2.1.134 | HACD3 or HIGD2A or HACD1 or HACD4 or HACD2 | 10970790, 10970790
MAR02482 | eicosa-(2E,8Z,11Z,14Z,17Z)-pentaenoyl-CoA + H+ + NADPH → (8Z,11Z,14Z,17Z)-eicosatetraenoyl-CoA + NADP+ | cytosol | 1.3.1.93 | TECR or TECRL | 10970790, 10970790
MAR02484 | (8Z,11Z,14Z,17Z)-eicosatetraenoyl-CoA + H+ + NADPH + O2 → (5Z,8Z,11Z,14Z,17Z)-eicosapentaenoyl-CoA + 2 H2O + NADP+ | cytosol | 1.14.19.- | FADS2 or FADS1 or FADS3 | -
MAR02486 | (5Z,8Z,11Z,14Z,17Z)-eicosapentaenoyl-CoA + H+ + malonyl-CoA → 3-oxo-docosa-7,10,13,16,19-all-cis-pentaenoyl-CoA + CO2 + CoA | cytosol | 2.3.1.199 | ELOVL5 or ELOVL1 or ELOVL4 or ELOVL3 or ELOVL7 or ELOVL6 or ELOVL2 | 10970790, 10970790
MAR02489 | 3-oxo-docosa-7,10,13,16,19-all-cis-pentaenoyl-CoA + H+ + NADPH → 3(S)-hydroxy-docosa-7,10,13,16,19-all-cis-pentaenoyl-CoA + NADP+ | cytosol | 1.1.1.330 | HSD17B12 | 10970790, 10970790
MAR02491 | 3(S)-hydroxy-docosa-7,10,13,16,19-all-cis-pentaenoyl-CoA → 2-trans-7,10,13,16,19-all-cis-docosahexaenoyl-CoA + H2O | cytosol | 4.2.1.134 | HACD3 or HIGD2A or HACD1 or HACD4 or HACD2 | 10970790, 10970790
MAR02493 | 2-trans-7,10,13,16,19-all-cis-docosahexaenoyl-CoA + H+ + NADPH → (7Z,10Z,13Z,16Z,19Z)-docosapentaenoyl-CoA + NADP+ | cytosol | 1.3.1.93 | TECR or TECRL | 10970790, 10970790
MAR02495 | (7Z,10Z,13Z,16Z,19Z)-docosapentaenoyl-CoA + H+ + NADPH + O2 → (4Z,7Z,10Z,13Z,16Z,19Z)-docosahexaenoyl-CoA + 2 H2O + NADP+ | cytosol | - | - | -
MAR02497 | (7Z,10Z,13Z,16Z,19Z)-docosapentaenoyl-CoA + H+ + malonyl-CoA → 3-oxo-tetracosa-9,12,15,18,21-all-cis-pentaenoyl-CoA + CO2 + CoA | cytosol | 2.3.1.199 | ELOVL5 or ELOVL1 or ELOVL4 or ELOVL3 or ELOVL7 or ELOVL6 or ELOVL2 | 10970790, 10970790
MAR02499 | 3-oxo-tetracosa-9,12,15,18,21-all-cis-pentaenoyl-CoA + H+ + NADPH → 3(S)-hydroxy-tetracosa-9,12,15,18,21-all-cis-pentaenoyl-CoA + NADP+ | cytosol | 1.1.1.330 | HSD17B12 | 10970790, 10970790
MAR02501 | 3(S)-hydroxy-tetracosa-9,12,15,18,21-all-cis-pentaenoyl-CoA → 2-trans-9,12,15,18,21-all-cis-tetracosahexaenoyl-CoA + H2O | cytosol | 4.2.1.134 | HACD3 or HIGD2A or HACD1 or HACD4 or HACD2 | 10970790, 10970790
MAR02503 | 2-trans-9,12,15,18,21-all-cis-tetracosahexaenoyl-CoA + H+ + NADPH → (9Z,12Z,15Z,18Z,21Z)-tetracosapentaenoyl-CoA + NADP+ | cytosol | 1.3.1.93 | TECR or TECRL | 10970790, 10970790
MAR02505 | (9Z,12Z,15Z,18Z,21Z)-tetracosapentaenoyl-CoA + H+ + NADH + O2 → (6Z,9Z,12Z,15Z,18Z,21Z)-tetracosahexaenoyl-CoA + 2 H2O + NAD+ | cytosol | 1.14.19.3 | FADS2 or FADS1 or FADS3 | -
MAR02515 | (8Z,11Z,14Z,17Z)-eicosatetraenoyl-CoA + H+ + malonyl-CoA → 3-oxo-docosa-10,13,16,19-all-cis-tetraenoyl-CoA + CO2 + CoA | cytosol | 2.3.1.199 | ELOVL5 or ELOVL1 or ELOVL4 or ELOVL3 or ELOVL7 or ELOVL6 or ELOVL2 | 10970790, 10970790
MAR02516 | 3-oxo-docosa-10,13,16,19-all-cis-tetraenoyl-CoA + H+ + NADPH → 3(S)-hydroxy-docosa-10,13,16,19-all-cis-tetraenoyl-CoA + NADP+ | cytosol | 1.1.1.330 | HSD17B12 | 10970790, 10970790
MAR02518 | 3(S)-hydroxy-docosa-10,13,16,19-all-cis-tetraenoyl-CoA → H2O + trans,cis,cis,cis,cis-2,10,13,16,19-docosapentaenoyl-CoA | cytosol | 4.2.1.134 | HACD3 or HIGD2A or HACD1 or HACD4 or HACD2 | 10970790, 10970790
MAR02520 | H+ + NADPH + trans,cis,cis,cis,cis-2,10,13,16,19-docosapentaenoyl-CoA → 10,13,16,19-docosatetraenoyl-CoA + NADP+ | cytosol | 1.3.1.93 | TECR or TECRL | 10970790, 10970790
MAR02522 | 10,13,16,19-docosatetraenoyl-CoA + H+ + malonyl-CoA → 3-oxo-tetracosa-12,15,18,21-all-cis-tetraenoyl-CoA + CO2 + CoA | cytosol | 2.3.1.199 | ELOVL5 or ELOVL1 or ELOVL4 or ELOVL3 or ELOVL7 or ELOVL6 or ELOVL2 | 10970790, 10970790
MAR02524 | 3-oxo-tetracosa-12,15,18,21-all-cis-tetraenoyl-CoA + H+ + NADPH → 3(S)-hydroxy-tetracosa-12,15,18,21-all-cis-tetraenoyl-CoA + NADP+ | cytosol | 1.1.1.330 | HSD17B12 | 10970790, 10970790
MAR02526 | 3(S)-hydroxy-tetracosa-12,15,18,21-all-cis-tetraenoyl-CoA → H2O + trans,cis,cis,cis,cis-2,12,15,18,21-tetracosapentaenoyl-CoA | cytosol | 4.2.1.134 | HACD3 or HIGD2A or HACD1 or HACD4 or HACD2 | 10970790, 10970790
MAR02528 | H+ + NADPH + trans,cis,cis,cis,cis-2,12,15,18,21-tetracosapentaenoyl-CoA → 12,15,18,21-tetracosatetraenoyl-CoA + NADP+ | cytosol | 1.3.1.93 | TECR or TECRL | 10970790, 10970790
MAR02510 | (6Z,9Z,12Z,15Z,18Z,21Z)-tetracosahexaenoyl-CoA + O2 → delta2-THA-CoA + H2O2 | peroxisome | 1.3.3.6 | ACOX3 or ACOX1 | 11734209, 11734209
MAR02511 | delta2-THA-CoA + H2O → 3-hydroxy-THA-CoA | peroxisome | 4.2.1.17 | HADHA and EHHADH and ECI1 and ECI2 | 11734209, 11734209
MAR02512 | 3-hydroxy-THA-CoA + NAD+ → 3-keto-THA-CoA + H+ + NADH | peroxisome | 1.1.1.35, 1.1.1.211 | ACAA1 and EHHADH and HSD17B4 | 11734209, 11734209
(4Z,7Z,10Z,13Z,16Z,19Z)-docosahexaenoyl-CoA:acetyl-CoA C-acyltransferase | 3-keto-THA-CoA + CoA → (4Z,7Z,10Z,13Z,16Z,19Z)-docosahexaenoyl-CoA + acetyl-CoA | peroxisome | 2.3.1.16 | ACAA1 and MYO5B | 11734209, 11734209
MAR02530 | H+ + linolenoyl-CoA + malonyl-CoA → 3-oxoeicosa-cis,cis,cis-11,14,17-trienoyl-CoA + CO2 + CoA | cytosol | 2.3.1.199 | ELOVL5 or ELOVL1 or ELOVL4 or ELOVL3 or ELOVL7 or ELOVL6 or ELOVL2 | 10970790, 10970790
MAR02533 | 3-oxoeicosa-cis,cis,cis-11,14,17-trienoyl-CoA + H+ + NADPH → (3S)-hydroxy-eicosa-cis,cis,cis-11,14,17-trienoyl-CoA + NADP+ | cytosol | 1.1.1.330 | HSD17B12 | 10970790, 10970790
MAR02535 | (3S)-hydroxy-eicosa-cis,cis,cis-11,14,17-trienoyl-CoA → H2O + trans,cis,cis,cis-2,11,14,17-eicosatetraenoyl-CoA | cytosol | 4.2.1.134 | HACD3 or HIGD2A or HACD1 or HACD4 or HACD2 | 10970790, 10970790
MAR02537 | H+ + NADPH + trans,cis,cis,cis-2,11,14,17-eicosatetraenoyl-CoA → (11Z,14Z,17Z)-eicosatrienoyl-CoA + NADP+ | cytosol | 1.3.1.93 | TECR or TECRL | 10970790, 10970790
MAR02540 | (11Z,14Z,17Z)-eicosatrienoyl-CoA + H+ + malonyl-CoA → 3-oxo-docosa-13,16,19-all-cis-trienoyl-CoA + CO2 + CoA | cytosol | 2.3.1.199 | ELOVL5 or ELOVL1 or ELOVL4 or ELOVL3 or ELOVL7 or ELOVL6 or ELOVL2 | 10970790, 10970790
MAR02541 | 3-oxo-docosa-13,16,19-all-cis-trienoyl-CoA + H+ + NADPH → 3(S)-hydroxy-docosa-13,16,19-all-cis-trienoyl-CoA + NADP+ | cytosol | 1.1.1.330 | HSD17B12 | 10970790, 10970790
MAR02542 | 3(S)-hydroxy-docosa-13,16,19-all-cis-trienoyl-CoA → H2O + trans,cis,cis,cis-2,13,16,19-docosatetraenoyl-CoA | cytosol | 4.2.1.134 | HACD3 or HIGD2A or HACD1 or HACD4 or HACD2 | 10970790, 10970790
MAR02543 | H+ + NADPH + trans,cis,cis,cis-2,13,16,19-docosatetraenoyl-CoA → 13,16,19-docosatrienoyl-CoA + NADP+ | cytosol | 1.3.1.93 | TECR or TECRL | 10970790, 10970790
MAR02544 | EPA + O2 → 5(S)-HpEPE | cytosol | 1.13.11.34 | ALOX5 | 10617998
MAR02545 | 5(S)-HEPE + H2O ⇌ 5(S)-HpEPE + 2 H+ | cytosol | - | - | 6330066
MAR02549 | 5(S)-HpEPE ⇌ H2O + leukotriene A5 | cytosol | - | - | 8847485
MAR02550 | H2O + leukotriene A5 → 5,12-dihydroxy-(6E)-LTB5 | cytosol | - | - | 8847485
MAR02551 | H2O + leukotriene A5 ⇌ leukotriene B5 | cytosol | 3.3.2.6 | LTA4H | 6330066, 6096400
MAR02553 | H+ + leukotriene B5 + NADPH + O2 → 20-hydroxy-LTB5 + H2O + NADP+ | cytosol | 1.14.13.30 | CYP4F11 or CYP4F22 or CYP4F2 or CYP4F8 or CYP4F3 | 8847485
MAR02552 | GSH + leukotriene A5 ⇌ leukotriene C5 | cytosol | 4.4.1.20 | LTC4S | 6096400, 6330066
MAR02556 | H2O + leukotriene C5 ⇌ glutamate + leukotriene D5 | cytosol | 2.3.2.2 | GGT5 or GGT1 or GGTLC2 or GGT7 or GGT2P or GGT6 or GGTLC3 | 6096400, 6330066
MAR02546 | 5(S)-HEPE + NADP+ ⇌ 5-oxo-EPE + H+ + NADPH | cytosol | 1.1.1.184 | DHRS4 or CBR1 or CBR3 | 8847485
MAR02548 | 5(S)-HEPE + NADP+ ⇌ 5-oxo-EPE + H+ + NADPH | peroxisome | 1.1.1.184 | DHRS4 or CBR1 or CBR3 | 8847485
MAR02555 | H+ + leukotriene B5 + NADPH + O2 → 20-hydroxy-LTB5 + H2O + NADP+ | endoplasmic reticulum | 1.14.13.30 | CYP4F11 or CYP4F22 or CYP4F2 or CYP4F8 or CYP4F3 | 8847485
MAR02557 | EPA + O2 → 15(R)-HpEPE | cytosol | 1.14.99.1 | PTGS2 or PTGS1 | 11034610
MAR02558 | 15(R)-HpEPE → 15(S)-HpEPE | cytosol | - | - | -
MAR02559 | 15(S)-HEPE + H2O ⇌ 15(S)-HpEPE + 2 H+ | cytosol | - | - | 11034610
MAR02560 | 15(R)-HEPE + H2O ⇌ 15(R)-HpEPE + 2 H+ | cytosol | - | - | -
MAR02561 | 15(R)-HEPE + O2 → 5(S),6(S)-epoxy-15(R)-HEPE + H2O | cytosol | 1.13.11.34 | ALOX5 | -
MAR02562 | 5(S),6(S)-epoxy-15(R)-HEPE + H2O → 15-epi-lipoxin B5 | cytosol | 3.3.2.9, 3.3.2.10 | EPHX2 or EPHX1 | 11034610
MAR02563 | 5(S),6(S)-epoxy-15(R)-HEPE + H2O → 15-epi-lipoxin A5 | cytosol | 3.3.2.9, 3.3.2.10 | EPHX2 or EPHX1 | 11034610
MAR02565 | EPA + O2 → 5(S)-HpEPE | nucleus | 1.13.11.34 | ALOX5 | 10617998
MAR02566 | EPA + O2 → 15(R)-HpEPE | nucleus | 1.14.99.1 | PTGS2 or PTGS1 | 11034610
MAR02567 | 15(R)-HEPE + H2O ⇌ 15(R)-HpEPE + 2 H+ | nucleus | - | - | -
MAR02568 | 15(R)-HEPE + O2 → 5(S),6(S)-epoxy-15(R)-HEPE + H2O | nucleus | 1.13.11.34 | ALOX5 | 11034610
MAR02570 | EPA + O2 → 15(R)-HpEPE | endoplasmic reticulum | 1.14.99.1 | PTGS2 or PTGS1 | 11034610
MAR02571 | 15(R)-HEPE + H2O ⇌ 15(R)-HpEPE + 2 H+ | endoplasmic reticulum | - | - | -
MAR02572 | 15(R)-HEPE + O2 → 5(S),6(S)-epoxy-15(R)-HEPE + H2O | endoplasmic reticulum | 1.13.11.34 | ALOX5 | 11034610
MAR02573 | 5(S),6(S)-epoxy-15(R)-HEPE + H2O → 15-epi-lipoxin A5 | endoplasmic reticulum | 3.3.2.9, 3.3.2.10 | EPHX2 or EPHX1 | 11034610
MAR02574 | 5(S),6(S)-epoxy-15(R)-HEPE + H2O → 15-epi-lipoxin B5 | endoplasmic reticulum | 3.3.2.9, 3.3.2.10 | EPHX2 or EPHX1 | 11034610
MAR02576 | EPA + O2 → 15(R)-HpEPE | peroxisome | 1.14.99.1 | PTGS2 or PTGS1 | 11034610
MAR02577 | 15(R)-HEPE + H2O ⇌ 15(R)-HpEPE + 2 H+ | peroxisome | - | - | -
MAR02578 | 15(R)-HEPE + O2 → 5(S),6(S)-epoxy-15(R)-HEPE + H2O | peroxisome | 1.13.11.34 | ALOX5 | -
MAR02579 | 5(S),6(S)-epoxy-15(R)-HEPE + H2O → 15-epi-lipoxin A5 | peroxisome | 3.3.2.9, 3.3.2.10 | EPHX2 or EPHX1 | 11034610
MAR02580 | 5(S),6(S)-epoxy-15(R)-HEPE + H2O → 15-epi-lipoxin B5 | peroxisome | 3.3.2.9, 3.3.2.10 | EPHX2 or EPHX1 | 11034610
MAR02581 | EPA + H+ + NADPH + 2 O2 → H2O + NADP+ + PGH3 | cytosol | 1.14.99.1 | PTGS2 or PTGS1 or TBCB | -
MAR02583 | PGH3 ⇌ prostaglandin E3 | cytosol | 5.3.99.3 | PTGES3 or PTGES2 or PTGES | 12234478
MAR02582 | EPA + H+ + NADPH + 2 O2 → H2O + NADP+ + PGH3 | nucleus | 1.14.99.1 | PTGS2 or PTGS1 or TBCB | -
MAR02584 | PGH3 ⇌ prostaglandin E3 | nucleus | 5.3.99.3 | PTGES3 or PTGES2 or PTGES | 12234478
MAR02586 | (18R)-HEPE + O2 → 5,6-epoxy,(18R)-HEPE + H2O | cytosol | 1.13.11.34 | ALOX5 | -
MAR02587 | 5,12,18R-TriHEPE ⇌ 5,6-epoxy,(18R)-HEPE + H2O | cytosol | - | - | 11034610
MAR02588 | (18R)-hydroxy-(5Z,8Z,11Z,14Z,16E)-eicosapentaenoic acid + O2 ⇌ 5,6-epoxy,(18R)-HEPE + H2O | cytosol | 1.13.11.34 | ALOX5 | 11034610